AGORA 1.03 Clostridium bartlettii DSM 16795: Purine catabolism
Organism: Clostridium bartlettii DSM 16795
12 reactions and 6 genes.

reaction | equation | compartment | EC | gene rule | PMID
5aizc decarboxylase | 5-amino-1-(5-phospho-D-ribosyl)imidazole-4-carboxylate + H+ → 5-amino-1-(5-phospho-D-ribosyl)imidazole + CO2 | cytosol | - | 445973.7.peg.554 | -
R06605 (unclear reaction, KEGG) | 5-Hydroxy-2-oxo-4-ureido-2,5-dihydro-1H-imidazole-5-carboxylate + H+ → (R)-Allantoin + CO2 | cytosol | - | - | -
2-oxo-4-hydroxy-4-carboxy-5-ureidoimidazoline decarboxylase | 5-Hydroxy-2-oxo-4-ureido-2,5-dihydro-1H-imidazole-5-carboxylate + H+ → Allantoin + CO2 | cytosol | - | - | -
RE3352C | 5-Hydroxyisourate + H2O ⇌ Allantoin + CO2 | cytosol | - | - | -
5-Nucleotidase (IMP) | H2O + IMP → Inosine + phosphate | cytosol | 3.1.3.5, 3.1.3.99 | - | -
Purine-Nucleoside Phosphorylase (Inosine) | Inosine + phosphate ⇌ Hypoxanthine + alpha-D-Ribose 1-phosphate | cytosol | 2.4.2.1, 2.4.2.15 | 445973.7.peg.1744 | -
Purine-Nucleoside Phosphorylase (Deoxyinosine) | Deoxyinosine + phosphate ⇌ 2-Deoxy-D-ribose 1-phosphate + Hypoxanthine | cytosol | 2.4.2.1, 2.4.2.4 | 445973.7.peg.1744 | -
Purine-Nucleoside Phosphorylase (Deoxyadenosine) | 2-deoxyadenosine + phosphate ⇌ 2-Deoxy-D-ribose 1-phosphate + Adenine | cytosol | 2.4.2.1 | 445973.7.peg.1744 | -
Purine-Nucleoside Phosphorylase (Deoxyguanosine) | Deoxyguanosine + phosphate ⇌ 2-Deoxy-D-ribose 1-phosphate + Guanine | cytosol | 2.4.2.1, 2.4.2.4 | 445973.7.peg.1744 | -
Guanine Deaminase | Guanine + H2O + H+ → Ammonium + Xanthine | cytosol | 3.5.4.3 | 445973.7.peg.2302 | -
xanthine phosphoribosyltransferase | 5-Phospho-alpha-D-ribose 1-diphosphate + Xanthine → Diphosphate + Xanthosine 5-phosphate | cytosol | 2.4.2.22, 2.4.2.8 | 445973.7.peg.1986 or 445973.7.peg.2707 or 445973.7.peg.312 | -
Purine-Nucleoside Phosphorylase (Guanosine) | Guanosine + phosphate ⇌ Guanine + alpha-D-Ribose 1-phosphate | cytosol | 2.4.2.1, 2.4.2.15 | 445973.7.peg.1744 | -